Pathway: Metabolic pathways - Chryseotalea sp. WA131a (part 3 of 3)
KEGG pathway chrw01100
Organism: Chryseotalea sp. WA131a (Prokaryotes > Bacteria > Bacteroidota > Chryseotalea)
Projected from a reference pathway through KEGG orthologs, so not all of it need apply to this organism.
Only part of this genome's gene assignments is listed here.

[Further reactions]
* L-Glutamate <=> (S)-1-Pyrroline-5-carboxylate. (S)-1-Pyrroline-5-carboxylate + NAD+ + 2 H2O <=> L-Glutamate + NADH + H+ (R00707, EC 1.2.1.88). Catalysed by 1-pyrroline-5-carboxylate dehydrogenase: pruA.
* L-erythro-4-Hydroxyglutamate <=> L-1-Pyrroline-3-hydroxy-5-carboxylate. L-1-Pyrroline-3-hydroxy-5-carboxylate + NAD+ + 2 H2O <=> L-erythro-4-Hydroxyglutamate + NADH + H+ (R04444, EC 1.2.1.88). Catalysed by 1-pyrroline-5-carboxylate dehydrogenase: pruA.
* L-erythro-4-Hydroxyglutamate <=> L-1-Pyrroline-3-hydroxy-5-carboxylate. L-1-Pyrroline-3-hydroxy-5-carboxylate + NADP+ + 2 H2O <=> L-erythro-4-Hydroxyglutamate + NADPH + H+ (R04445, EC 1.2.1.88). Catalysed by 1-pyrroline-5-carboxylate dehydrogenase: pruA.
* L-erythro-4-Hydroxyglutamate <=> L-4-Hydroxyglutamate semialdehyde. L-erythro-4-Hydroxyglutamate + NADH + H+ <=> L-4-Hydroxyglutamate semialdehyde + NAD+ + H2O (R05051, EC 1.2.1.88). Catalysed by 1-pyrroline-5-carboxylate dehydrogenase: pruA.
* Acetate <=> Acetyl adenylate. ATP + Acetate <=> Diphosphate + Acetyl adenylate (R00316, EC 6.2.1.1). Catalysed by acetyl-CoA synthetase: acs.
* Acetyl adenylate <=> Acetyl-CoA. Acetyl adenylate + CoA <=> AMP + Acetyl-CoA (R00236, EC 6.2.1.1). Catalysed by acetyl-CoA synthetase: acs.
* Acetaldehyde <=> Acetate. Acetaldehyde + NAD+ + H2O <=> Acetate + NADH + H+ (R00710, EC 1.2.1.3). Catalysed by aldehyde dehydrogenase (NAD+): KA713_15010.
* Pyruvate <=> Acetyl-CoA. Pyruvate + CoA + NAD+ <=> Acetyl-CoA + CO2 + NADH + H+ (R00209, EC 1.2.1.104). Catalysed by pyruvate dehydrogenase E1 component subunit alpha: pdhA (KA713_11725); pyruvate dehydrogenase E1 component subunit beta: KA713_04210; dihydrolipoyl dehydrogenase: lpdA; pyruvate dehydrogenase E2 component (dihydrolipoyllysine-residue acetyltransferase): KA713_21170.
* Phosphoenolpyruvate <=> Pyruvate. Nucleoside triphosphate + Pyruvate <=> NDP + Phosphoenolpyruvate (R02320, EC 2.7.1.40). Catalysed by pyruvate kinase: pyk.
* 2-Oxoglutarate <=> Succinyl-CoA. 2-Oxoglutarate + CoA + NAD+ <=> Succinyl-CoA + CO2 + NADH + H+ (R08549, EC 1.2.1.105). Catalysed by 2-oxoglutarate dehydrogenase E1 component: KA713_19740; dihydrolipoyl dehydrogenase: lpdA.
* 2-Methylpropanoyl-CoA <=> 2-Methylprop-2-enoyl-CoA. 2-Methylpropanoyl-CoA + Acceptor <=> 2-Methylprop-2-enoyl-CoA + Reduced acceptor (R02661, EC 1.3.8.1). Catalysed by butyryl-CoA dehydrogenase: KA713_17115.
* (S)-Methylmalonate semialdehyde <=> Methylmalonate. (S)-Methylmalonate semialdehyde + NAD+ + H2O <=> Methylmalonate + NADH + H+ (R03869, EC 1.2.1.3). Catalysed by aldehyde dehydrogenase (NAD+): KA713_15010.
* Phenylpyruvate <=> 2-Hydroxyphenylacetate. Phenylpyruvate + Oxygen <=> 2-Hydroxyphenylacetate + CO2 (R01372, EC 1.13.11.27). Catalysed by 4-hydroxyphenylpyruvate dioxygenase: hppD.
* L-Phenylalanine <=> 2-Phenylacetamide. L-Phenylalanine + Oxygen <=> 2-Phenylacetamide + CO2 (R00698, EC 1.11.1.21). Catalysed by catalase-peroxidase: katG (KA713_06055).
* Mandelonitrile <=> Prunasin. Prunasin + H2O <=> Mandelonitrile + D-Glucose (R02558, EC 3.2.1.21). Catalysed by beta-glucosidase: bglX (KA713_16945).
* Prunasin <=> Amygdalin. Prunasin + D-Glucose <=> Amygdalin + H2O (R02985, EC 3.2.1.21). Catalysed by beta-glucosidase: bglX.
* Quercetin <=> Isoquercitrin. Isoquercitrin + H2O <=> Quercetin + beta-D-Glucose (R13065, EC 3.2.1.21). Catalysed by beta-glucosidase: bglX.
* 4-Coumaryl alcohol <=> p-Hydroxyphenyl lignin (R04007, EC 1.11.1.21). Catalysed by catalase-peroxidase: katG.
* Coniferyl alcohol <=> Guaiacyl lignin (R02596, EC 1.11.1.21). Catalysed by catalase-peroxidase: katG.
* Sinapyl alcohol <=> Syringyl lignin (R03919, EC 1.11.1.21). Catalysed by catalase-peroxidase: katG.
* Itaconate <=> Itaconyl-CoA. ATP + Itaconate + CoA <=> ADP + Orthophosphate + Itaconyl-CoA (R02404, EC 6.2.1.5). Catalysed by succinyl-CoA synthetase alpha subunit: sucD; succinyl-CoA synthetase beta subunit: sucC.
* GTP <=> Guanosine 3'-diphosphate 5'-triphosphate. ATP + GTP <=> AMP + Guanosine 3'-diphosphate 5'-triphosphate (R00429, EC 2.7.6.5). Catalysed by GTP diphosphokinase / guanosine-3',5'-bis(diphosphate) 3'-diphosphatase: KA713_18970.
* Guanosine 3',5'-bis(diphosphate) <=> GDP. Guanosine 3',5'-bis(diphosphate) + H2O <=> GDP + Diphosphate (R00336, EC 3.1.7.2). Catalysed by GTP diphosphokinase / guanosine-3',5'-bis(diphosphate) 3'-diphosphatase: KA713_18970.
* GDP <=> GTP. GTP + Pyruvate <=> GDP + Phosphoenolpyruvate (R00430, EC 2.7.1.40). Catalysed by pyruvate kinase: pyk.
* Guanine <=> GMP. GMP + Diphosphate <=> Guanine + 5-Phospho-alpha-D-ribose 1-diphosphate (R01229, EC 2.4.2.8). Catalysed by hypoxanthine phosphoribosyltransferase: hpt (KA713_18290).
* Xanthine <=> Xanthosine 5'-phosphate. Xanthosine 5'-phosphate + Diphosphate <=> Xanthine + 5-Phospho-alpha-D-ribose 1-diphosphate (R02142, EC 2.4.2.8). Catalysed by hypoxanthine phosphoribosyltransferase: hpt.
* Xanthosine 5'-phosphate <=> Xanthosine. Xanthosine 5'-phosphate + H2O <=> Xanthosine + Orthophosphate (R02719, EC 3.1.3.5). Catalysed by 5'-nucleotidase: KA713_20120; 5'/3'-nucleotidase: surE.
* dGTP <=> dGMP. dGTP + H2O <=> dGMP + Diphosphate (R01855, EC 3.6.1.-). Catalysed by XTP/dITP diphosphohydrolase: rdgB (KA713_17690).
* Deoxyguanosine <=> dGMP. dGMP + H2O <=> Deoxyguanosine + Orthophosphate (R01968, EC 3.1.3.5). Catalysed by 5'-nucleotidase: KA713_20120; 5'/3'-nucleotidase: surE.
* Tetrahydrofolate <=> 10-Formyltetrahydrofolate. L-Methionyl-tRNA + 10-Formyltetrahydrofolate <=> Tetrahydrofolate + N-Formylmethionyl-tRNA (R03940, EC 2.1.2.9). Catalysed by methionyl-tRNA formyltransferase: fmt (KA713_20000).
* Tetrahydrofolate <=> 5,10-Methenyltetrahydrofolate. 5'-Phosphoribosylglycinamide + 5,10-Methenyltetrahydrofolate + H2O <=> 5'-Phosphoribosyl-N-formylglycinamide + Tetrahydrofolate (R04326, EC 2.1.2.2). Catalysed by phosphoribosylglycinamide formyltransferase 1: purN.
* dATP <=> dADP. dATP + Pyruvate <=> dADP + Phosphoenolpyruvate (R01138, EC 2.7.1.40). Catalysed by pyruvate kinase: pyk.
* dAMP <=> Deoxyadenosine. dAMP + H2O <=> Deoxyadenosine + Orthophosphate (R02088, EC 3.1.3.5). Catalysed by 5'-nucleotidase: KA713_20120; 5'/3'-nucleotidase: surE.
* dAMP <=> Deoxyadenosine. ATP + Deoxyadenosine <=> ADP + dAMP (R02089, EC 2.7.1.76). Catalysed by deoxyadenosine/deoxycytidine kinase: KA713_14645.
* IMP <=> Hypoxanthine. IMP + Diphosphate <=> Hypoxanthine + 5-Phospho-alpha-D-ribose 1-diphosphate (R01132, EC 2.4.2.8). Catalysed by hypoxanthine phosphoribosyltransferase: hpt.
* Dimethylallyl diphosphate <=> tRNA containing 6-isopentenyladenosine. Dimethylallyl diphosphate + tRNA adenine <=> Diphosphate + tRNA containing 6-isopentenyladenosine (R01122, EC 2.5.1.75). Catalysed by tRNA dimethylallyltransferase: miaA (KA713_00335).
* D-Fructose <=> D-Fructose 6-phosphate. ATP + D-Fructose <=> ADP + D-Fructose 6-phosphate (R00760, EC 2.7.1.4). Catalysed by fructokinase: KA713_04170.
* D-Fructose 1-phosphate <=> Glycerone phosphate. D-Fructose 1-phosphate <=> Glycerone phosphate + D-Glyceraldehyde (R02568, EC 4.1.2.13). Catalysed by fructose-bisphosphate aldolase, class I: KA713_19690.
* beta-D-Glucose <=> beta-D-Glucose 6-phosphate. ATP + beta-D-Glucose <=> ADP + beta-D-Glucose 6-phosphate (R01600, EC 2.7.1.2). Catalysed by glucokinase: KA713_05325.
* CMP <=> Cytidine. CMP + H2O <=> Cytidine + Orthophosphate (R00511, EC 3.1.3.5). Catalysed by 5'-nucleotidase: KA713_20120; 5'/3'-nucleotidase: surE.
* Cytidine <=> Uridine. Cytidine + H2O <=> Uridine + Ammonia (R01878, EC 3.5.4.5). Catalysed by cytidine deaminase: cdd (KA713_04425).
* dUMP <=> dCMP. dCMP + H2O <=> dUMP + Ammonia (R01663, EC 3.5.4.12). Catalysed by dCMP deaminase: KA713_20770.
* L-Serine <=> Dehydroalanine. L-Serine <=> Dehydroalanine + H2O (R00590, EC 4.3.1.17). Catalysed by L-serine dehydratase: sdaAA, sdaAB.
* Chitobiose <=> N-Acetyl-D-glucosamine. Chitobiose + H2O <=> 2 N-Acetyl-D-glucosamine (R00022, EC 3.2.1.52). Catalysed by hexosaminidase: KA713_18755.
* Heme <=> Heme O. Heme + H2O + trans,trans-Farnesyl diphosphate <=> Heme O + Diphosphate (R07411, EC 2.5.1.141). Catalysed by heme o synthase: cyoE (KA713_03450).
* Hydroxyproline <=> L-1-Pyrroline-3-hydroxy-5-carboxylate. Hydroxyproline + NAD+ <=> L-1-Pyrroline-3-hydroxy-5-carboxylate + NADH + H+ (R03291, EC 1.5.1.2). Catalysed by pyrroline-5-carboxylate reductase: proC.
* Hydroxyproline <=> L-1-Pyrroline-3-hydroxy-5-carboxylate. Hydroxyproline + NADP+ <=> L-1-Pyrroline-3-hydroxy-5-carboxylate + NADPH + H+ (R03293, EC 1.5.1.2). Catalysed by pyrroline-5-carboxylate reductase: proC.
* UMP <=> Uridine. UMP + H2O <=> Uridine + Orthophosphate (R00963, EC 3.1.3.5). Catalysed by 5'-nucleotidase: KA713_20120; 5'/3'-nucleotidase: surE.
* UMP <=> Uracil. UMP + Diphosphate <=> Uracil + 5-Phospho-alpha-D-ribose 1-diphosphate (R00966, EC 2.4.2.9). Catalysed by uracil phosphoribosyltransferase: upp (KA713_18270); pyrimidine operon attenuation protein / uracil phosphoribosyltransferase: pyrR (KA713_20470).
* Thiamin diphosphate <=> Thiamin monophosphate. Thiamin diphosphate + H2O <=> Thiamin monophosphate + Orthophosphate (R00615, EC 3.6.1.-). Catalysed by ribosome biogenesis GTPase / thiamine phosphate phosphatase: rsgA.
* 2-Polyprenyl-6-methoxy-1,4-benzoquinone <=> 2-Polyprenyl-3-methyl-6-methoxy-1,4-benzoquinone. 2-Polyprenyl-6-methoxy-1,4-benzoquinone + S-Adenosyl-L-methionine <=> 2-Polyprenyl-3-methyl-6-methoxy-1,4-benzoquinone + S-Adenosyl-L-homocysteine (R08774). Catalysed by demethylmenaquinone methyltransferase / 2-methoxy-6-polyprenyl-1,4-benzoquinol methylase: ubiE.
* Undecaprenyl-diphospho-N-acetylmuramoyl-L-alanyl-D-glutamyl-meso-2,6-diaminopimeloyl-D-alanyl-D-alanine <=> Undecaprenyl-diphospho-N-acetylmuramoyl-(N-acetylglucosamine)-L-alanyl-D-glutamyl-meso-2,6-diaminopimeloyl-D-alanyl-D-alanine. Undecaprenyl-diphospho-N-acetylmuramoyl-L-alanyl-D-glutamyl-meso-2,6-diaminopimeloyl-D-alanyl-D-alanine + UDP-N-acetyl-alpha-D-glucosamine <=> Undecaprenyl-diphospho-N-acetylmuramoyl-(N-acetylglucosamine)-L-alanyl-D-glutamyl-meso-2,6-diaminopimeloyl-D-alanyl-D-alanine + UDP (R05032, EC 2.4.1.227). Catalysed by UDP-N-acetylglucosamine--N-acetylmuramyl-(pentapeptide) pyrophosphoryl-undecaprenol N-acetylglucosamine transferase: murG (KA713_20985).
* Cellobiose <=> D-Glucose. Cellobiose + H2O <=> 2 D-Glucose (R00306, EC 3.2.1.21). Catalysed by beta-glucosidase: bglX.
* Cellodextrin <=> Cellobiose. Cellodextrin + (n-2) H2O <=> (n-2) D-Glucose + Cellobiose (R02887, EC 3.2.1.21). Catalysed by beta-glucosidase: bglX.
* beta-D-Glucoside <=> D-Glucose. beta-D-Glucoside + H2O <=> D-Glucose + ROH (R03527, EC 3.2.1.21). Catalysed by beta-glucosidase: bglX.
* D-Glucuronolactone <=> D-Glucarate. D-Glucuronolactone + NAD+ + 2 H2O <=> D-Glucarate + NADH + H+ (R02957, EC 1.2.1.3). Catalysed by aldehyde dehydrogenase (NAD+): KA713_15010.
* O-Succinyl-L-homoserine <=> 2-Oxobutanoate. O-Succinyl-L-homoserine + H2O <=> 2-Oxobutanoate + Succinate + Ammonia (R00999, EC 2.5.1.48). Catalysed by cystathionine gamma-synthase: KA713_14320.
* O-Succinyl-L-homoserine <=> L-Homocysteine. O-Succinyl-L-homoserine + Hydrogen sulfide <=> L-Homocysteine + Succinate (R01288, EC 2.5.1.48, 2.5.1.-). Catalysed by cystathionine gamma-synthase: KA713_14320; O-succinylhomoserine sulfhydrylase: KA713_04775.
* Indole-3-acetaldehyde <=> Indole-3-acetate. Indole-3-acetaldehyde + NAD+ + H2O <=> Indole-3-acetate + NADH + H+ (R02678, EC 1.2.1.3). Catalysed by aldehyde dehydrogenase (NAD+): KA713_15010.
* L-Formylkynurenine <=> Formylanthranilate. L-Formylkynurenine + H2O <=> Formylanthranilate + L-Alanine (R03936, EC 3.7.1.3). Catalysed by kynureninase: kynU.
* Anthranilate <=> L-Kynurenine. L-Kynurenine + H2O <=> Anthranilate + L-Alanine (R00987, EC 3.7.1.3). Catalysed by kynureninase: kynU.
* 3-Hydroxyanthranilate <=> Cinnavalininate. 2 3-Hydroxyanthranilate + 4 Oxygen <=> Cinnavalininate + 2 Superoxide + 2 Hydrogen peroxide + 2 H+ (R02670, EC 1.11.1.21). Catalysed by catalase-peroxidase: katG.
* Nicotinate D-ribonucleotide <=> Nicotinate D-ribonucleoside. Nicotinate D-ribonucleotide + H2O <=> Nicotinate D-ribonucleoside + Orthophosphate (R03346, EC 3.1.3.5). Catalysed by 5'-nucleotidase: KA713_20120; 5'/3'-nucleotidase: surE.
* dGDP <=> dGTP. dGTP + Pyruvate <=> dGDP + Phosphoenolpyruvate (R01858, EC 2.7.1.40). Catalysed by pyruvate kinase: pyk.
* dGDP <=> dGMP. ATP + dGMP <=> ADP + dGDP (R02090, EC 2.7.4.8). Catalysed by guanylate kinase: gmk.
* Indole <=> L-Tryptophan. L-Serine + Indole <=> L-Tryptophan + H2O (R00674, EC 4.2.1.20). Catalysed by tryptophan synthase alpha chain: KA713_05400; tryptophan synthase beta chain: trpB.
* Pyridoxal phosphate <=> Pyridoxamine phosphate. Pyridoxamine phosphate + H2O + Oxygen <=> Pyridoxal phosphate + Ammonia + Hydrogen peroxide (R00277, EC 1.4.3.5). Catalysed by pyridoxamine 5'-phosphate oxidase: pdxH.
* D-Gluconic acid <=> 6-Phospho-D-gluconate. ATP + D-Gluconic acid <=> ADP + 6-Phospho-D-gluconate (R01737, EC 2.7.1.12). Catalysed by gluconokinase: KA713_08725.
* Thymidine <=> dTMP. ATP + Thymidine <=> ADP + dTMP (R01567, EC 2.7.1.21). Catalysed by thymidine kinase: KA713_13680.
* Thymidine <=> dTMP. dTMP + H2O <=> Thymidine + Orthophosphate (R01569, EC 3.1.3.5). Catalysed by 5'-nucleotidase: KA713_20120; 5'/3'-nucleotidase: surE.
* 7,8-Diaminononanoate <=> 8-Amino-7-(carboxyamino)nonanoate. 7,8-Diaminononanoate + CO2 <=> 8-Amino-7-(carboxyamino)nonanoate (R12933, EC 6.3.3.3). Catalysed by dethiobiotin synthetase: bioD.
* Starch <=> Dextrin. Starch <=> Dextrin + Maltose (R02112, EC 3.2.1.1). Catalysed by maltose alpha-D-glucosyltransferase / alpha-amylase: treS (KA713_03870).
* Maltodextrin <=> Maltose. Maltodextrin + H2O <=> Maltose (R11262, EC 3.2.1.1). Catalysed by maltose alpha-D-glucosyltransferase / alpha-amylase: treS.
* Maltose <=> D-Glucose. Maltose + Orthophosphate <=> D-Glucose + beta-D-Glucose 1-phosphate (R01555, EC 2.4.1.8). Catalysed by maltose phosphorylase: KA713_03725.
* Maltose <=> alpha,alpha-Trehalose (R01557, EC 5.4.99.16). Catalysed by maltose alpha-D-glucosyltransferase / alpha-amylase: treS.
* 4a-Hydroxytetrahydrobiopterin <=> Dihydrobiopterin. 4a-Hydroxytetrahydrobiopterin <=> Dihydrobiopterin + H2O (R04734, EC 4.2.1.96). Catalysed by 4a-hydroxytetrahydrobiopterin dehydratase: KA713_19860.
* Naringenin <=> Naringenin 7-O-beta-D-glucoside. Naringenin 7-O-beta-D-glucoside + H2O <=> Naringenin + beta-D-Glucose (R13081, EC 3.2.1.21). Catalysed by beta-glucosidase: bglX.
* (S)-4-Hydroxymandelonitrile <=> Dhurrin. Dhurrin + H2O <=> (S)-4-Hydroxymandelonitrile + beta-D-Glucose (R10035, EC 3.2.1.21). Catalysed by beta-glucosidase: bglX.
* Propanoate <=> Propanoyl-CoA. ATP + Propanoate + CoA <=> AMP + Diphosphate + Propanoyl-CoA (R00925, EC 6.2.1.1). Catalysed by acetyl-CoA synthetase: acs.
* D-Tagatose 6-phosphate <=> D-Tagatose 1,6-bisphosphate. D-Tagatose 6-phosphate + ATP <=> D-Tagatose 1,6-bisphosphate + ADP (R03236, EC 2.7.1.11). Catalysed by 6-phosphofructokinase 1: pfkA.
* D-Tagatose 6-phosphate <=> D-Tagatose 1,6-bisphosphate. CTP + D-Tagatose 6-phosphate <=> CDP + D-Tagatose 1,6-bisphosphate (R03237, EC 2.7.1.11). Catalysed by 6-phosphofructokinase 1: pfkA.
* D-Tagatose 6-phosphate <=> D-Tagatose 1,6-bisphosphate. UTP + D-Tagatose 6-phosphate <=> UDP + D-Tagatose 1,6-bisphosphate (R03238, EC 2.7.1.11). Catalysed by 6-phosphofructokinase 1: pfkA.
* D-Tagatose 6-phosphate <=> D-Tagatose 1,6-bisphosphate. ITP + D-Tagatose 6-phosphate <=> IDP + D-Tagatose 1,6-bisphosphate (R03239, EC 2.7.1.11). Catalysed by 6-phosphofructokinase 1: pfkA.
* Agmatine <=> N-Carbamoylputrescine. Agmatine + H2O <=> N-Carbamoylputrescine + Ammonia (R01416, EC 3.5.3.12). Catalysed by agmatine deiminase: KA713_12900.
* 4-Aminobutyraldehyde <=> 4-Aminobutanoate. 4-Aminobutyraldehyde + NADP+ + H2O <=> 4-Aminobutanoate + NADPH + H+ (R01986, EC 1.2.1.3). Catalysed by aldehyde dehydrogenase (NAD+): KA713_15010.
* 4-Aminobutyraldehyde <=> 4-Aminobutanoate. 4-Aminobutyraldehyde + NAD+ + H2O <=> 4-Aminobutanoate + NADH + H+ (R02549, EC 1.2.1.3). Catalysed by aldehyde dehydrogenase (NAD+): KA713_15010.
* L-Glutamate 5-semialdehyde <=> L-Glutamate. L-Glutamate 5-semialdehyde + NAD+ + H2O <=> L-Glutamate + NADH + H+ (R00245, EC 1.2.1.88). Catalysed by 1-pyrroline-5-carboxylate dehydrogenase: pruA.
* sn-Glycerol 3-phosphate <=> Glycerol. ATP + Glycerol <=> ADP + sn-Glycerol 3-phosphate (R00847, EC 2.7.1.30). Catalysed by glycerol kinase: glpK (KA713_01860).
* sn-Glycerol 3-phosphate <=> Glycerone phosphate. sn-Glycerol 3-phosphate + FAD <=> Glycerone phosphate + FADH2 (R00848, EC 1.1.5.3). Catalysed by glycerol-3-phosphate dehydrogenase: glpD (KA713_04185).
* 1,2-Diacyl-sn-glycerol <=> Phosphatidate. ATP + 1,2-Diacyl-sn-glycerol <=> ADP + Phosphatidate (R02240, EC 2.7.1.107). Catalysed by diacylglycerol kinase (ATP): KA713_00405.
* N-Acetyl-D-glucosamine 6-phosphate <=> N-Acetylmuramic acid 6-phosphate. (R)-Lactate + N-Acetyl-D-glucosamine 6-phosphate <=> N-Acetylmuramic acid 6-phosphate + H2O (R08555, EC 4.2.1.126). Catalysed by N-acetylmuramic acid 6-phosphate etherase: murQ (KA713_13775).
* Globotriaosylceramide <=> Globoside. H2O + Globoside <=> N-Acetyl-D-galactosamine + Globotriaosylceramide (R05963, EC 3.2.1.52). Catalysed by hexosaminidase: KA713_18755.
* GM3 <=> GM2. GM2 + H2O <=> GM3 + N-Acetyl-D-galactosamine (R06004, EC 3.2.1.52). Catalysed by hexosaminidase: KA713_18755.
* D-Glucose 6-phosphate <=> D-Glucose. ATP + D-Glucose <=> ADP + D-Glucose 6-phosphate (R00299, EC 2.7.1.2). Catalysed by glucokinase: KA713_05325.
* D-Glucose 6-phosphate <=> D-Fructose 6-phosphate (R00771, EC 5.3.1.9). Catalysed by glucose-6-phosphate isomerase: pgi.
* Lactosylceramide sulfate <=> Gangliotriaosylceramide-II3 sulfate. Gangliotriaosylceramide-II3 sulfate + H2O <=> Lactosylceramide sulfate + N-Acetyl-D-galactosamine (R12963, EC 3.2.1.52). Catalysed by hexosaminidase: KA713_18755.
* Glutathione <=> Cys-Gly. Glutathione + H2O <=> Cys-Gly + L-Glutamate (R00494, EC 3.4.19.13). Catalysed by gamma-glutamyltranspeptidase / glutathione hydrolase: ggt (KA713_07770).
* Glutathione <=> (5-L-Glutamyl)-L-amino acid. Glutathione + L-Amino acid <=> Cys-Gly + (5-L-Glutamyl)-L-amino acid (R01262, EC 2.3.2.2). Catalysed by gamma-glutamyltranspeptidase / glutathione hydrolase: ggt.
* R-S-Glutathione <=> R-S-Cysteinylglycine. R-S-Glutathione + H2O <=> R-S-Cysteinylglycine + L-Glutamate (R03916, EC 2.3.2.2). Catalysed by gamma-glutamyltranspeptidase / glutathione hydrolase: ggt.
* Glutathione disulfide <=> Glutathione. Hydrogen peroxide + 2 Glutathione <=> Glutathione disulfide + 2 H2O (R00274, EC 1.11.1.9). Catalysed by glutathione peroxidase: KA713_19290.
* ITP <=> IMP. ITP + H2O <=> IMP + Diphosphate (R00720, EC 3.6.1.66). Catalysed by XTP/dITP diphosphohydrolase: rdgB.
* 2-Oxosuccinamate <=> Oxaloacetate. 2-Oxosuccinamate + H2O <=> Oxaloacetate + Ammonia (R00348, EC 3.5.1.3). Catalysed by omega-amidase: KA713_13005.
* Deoxycytidine <=> dCMP. dCMP + H2O <=> Deoxycytidine + Orthophosphate (R01664, EC 3.1.3.5). Catalysed by 5'-nucleotidase: KA713_20120; 5'/3'-nucleotidase: surE.
* Deoxycytidine <=> dCMP. ATP + Deoxycytidine <=> ADP + dCMP (R01666, EC 2.7.1.74). Catalysed by deoxyadenosine/deoxycytidine kinase: KA713_14645.
* Pyridoxal <=> Pyridoxamine. Pyridoxamine + H2O + Oxygen <=> Pyridoxal + Ammonia + Hydrogen peroxide (R01710, EC 1.4.3.5). Catalysed by pyridoxamine 5'-phosphate oxidase: pdxH.
* Pyridoxal <=> Pyridoxine. Pyridoxine + Oxygen <=> Pyridoxal + Hydrogen peroxide (R01711, EC 1.4.3.5). Catalysed by pyridoxamine 5'-phosphate oxidase: pdxH.
* O-Acetyl-L-homoserine <=> L-Homoserine. Acetyl-CoA + L-Homoserine <=> CoA + O-Acetyl-L-homoserine (R01776, EC 2.3.1.31). Catalysed by homoserine O-acetyltransferase/O-succinyltransferase: metX.
* O-Acetyl-L-homoserine <=> L-Homocysteine. O-Acetyl-L-homoserine + Thiosulfate + Thioredoxin + H+ <=> L-Homocysteine + Sulfite + Thioredoxin disulfide + Acetate (R02026). Catalysed by cystathionine gamma-synthase: KA713_14320.
* Imidazole-4-acetaldehyde <=> Imidazole-4-acetate. Imidazole-4-acetaldehyde + NAD+ + H2O <=> Imidazole-4-acetate + NADH + H+ (R04065, EC 1.2.1.3). Catalysed by aldehyde dehydrogenase (NAD+): KA713_15010.
* Nicotinamide-beta-riboside <=> Nicotinamide D-ribonucleotide. Nicotinamide D-ribonucleotide + H2O <=> Nicotinamide-beta-riboside + Orthophosphate (R02323, EC 3.1.3.5). Catalysed by 5'-nucleotidase: KA713_20120; 5'/3'-nucleotidase: surE.
* Deoxycytidine <=> Deoxyuridine. Deoxycytidine + H2O <=> Deoxyuridine + Ammonia (R02485, EC 3.5.4.5). Catalysed by cytidine deaminase: cdd.
* Deoxyuridine <=> dUMP. ATP + Deoxyuridine <=> ADP + dUMP (R02099, EC 2.7.1.21). Catalysed by thymidine kinase: KA713_13680.
* Deoxyuridine <=> dUMP. dUMP + H2O <=> Deoxyuridine + Orthophosphate (R02102, EC 3.1.3.5). Catalysed by 5'-nucleotidase: KA713_20120; 5'/3'-nucleotidase: surE.
* Deoxyuridine <=> Uracil. Deoxyuridine + Orthophosphate <=> Uracil + 2-Deoxy-D-ribose 1-phosphate (R02484, EC 2.4.2.3). Catalysed by uridine phosphorylase: KA713_08400.
* beta-D-Fructose 6-phosphate <=> alpha-D-Glucose 6-phosphate. alpha-D-Glucose 6-phosphate <=> beta-D-Fructose 6-phosphate (R02740, EC 5.3.1.9). Catalysed by glucose-6-phosphate isomerase: pgi.
* 2-Deoxy-D-ribose 5-phosphate <=> D-Glyceraldehyde 3-phosphate. 2-Deoxy-D-ribose 5-phosphate <=> D-Glyceraldehyde 3-phosphate + Acetaldehyde (R01066, EC 4.1.2.4). Catalysed by deoxyribose-phosphate aldolase: deoC (KA713_17335).
* UDP-N-acetylmuramoyl-L-alanine <=> UDP-N-acetylmuramoyl-L-alanyl-D-glutamate. ATP + UDP-N-acetylmuramoyl-L-alanine + D-Glutamate <=> ADP + Orthophosphate + UDP-N-acetylmuramoyl-L-alanyl-D-glutamate (R02783, EC 6.3.2.9). Catalysed by UDP-N-acetylmuramoylalanine--D-glutamate ligase: murD (KA713_20975).
* MurAc(oyl-L-Ala-D-gamma-Glu-L-Lys-D-Ala-D-Ala)-diphospho-undecaprenol <=> Undecaprenyl-diphospho-N-acetylmuramoyl-(N-acetylglucosamine)-L-alanyl-gamma-D-glutamyl-L-lysyl-D-alanyl-D-alanine. MurAc(oyl-L-Ala-D-gamma-Glu-L-Lys-D-Ala-D-Ala)-diphospho-undecaprenol + UDP-N-acetyl-alpha-D-glucosamine <=> Undecaprenyl-diphospho-N-acetylmuramoyl-(N-acetylglucosamine)-L-alanyl-gamma-D-glutamyl-L-lysyl-D-alanyl-D-alanine + UDP (R05662, EC 2.4.1.227). Catalysed by UDP-N-acetylglucosamine--N-acetylmuramyl-(pentapeptide) pyrophosphoryl-undecaprenol N-acetylglucosamine transferase: murG.
* XTP <=> Xanthosine 5'-phosphate. XTP + H2O <=> Xanthosine 5'-phosphate + Diphosphate (R02720, EC 3.6.1.66). Catalysed by XTP/dITP diphosphohydrolase: rdgB.
* O-Acetyl-L-homoserine <=> L-Cystathionine. O-Acetyl-L-homoserine + L-Cysteine <=> L-Cystathionine + Acetate (R03217, EC 2.5.1.48). Catalysed by cystathionine gamma-synthase: KA713_14320.
* 4-Trimethylammoniobutanal <=> 4-Trimethylammoniobutanoate. 4-Trimethylammoniobutanal + NAD+ + H2O <=> 4-Trimethylammoniobutanoate + NADH + H+ (R03283, EC 1.2.1.3). Catalysed by aldehyde dehydrogenase (NAD+): KA713_15010.
* 3'-AMP <=> Adenosine. 3'-AMP + H2O <=> Adenosine + Orthophosphate (R01562, EC 3.1.3.6). Catalysed by 5'/3'-nucleotidase: surE.
* 3'-UMP <=> Uridine. 3'-UMP + H2O <=> Uridine + Orthophosphate (R01877, EC 3.1.3.6). Catalysed by 5'/3'-nucleotidase: surE.
* Carbamate <=> Carbamoyl phosphate. ATP + Carbamate <=> ADP + Carbamoyl phosphate (R01395, EC 6.3.5.5). Catalysed by carbamoyl-phosphate synthase small subunit: carA.
* D-Allose 6-phosphate <=> D-Allulose 6-phosphate (R09030, EC 5.3.1.6). Catalysed by ribose 5-phosphate isomerase B: rpiB.
* L-Selenocysteine <=> L-Alanine + Hydrogen selenide. L-Selenocysteine + Reduced acceptor <=> Hydrogen selenide + L-Alanine + Acceptor (R03599, EC 4.4.1.16). Catalysed by cysteine desulfurase / selenocysteine lyase: KA713_07690.
* Hydrogen selenide <=> Selenophosphoric acid. ATP + Hydrogen selenide + H2O <=> AMP + Selenophosphoric acid + Orthophosphate (R03595, EC 2.7.9.3). Catalysed by selenide, water dikinase: selD (KA713_13135).
* Glutaminyl-tRNA <=> L-Glutamyl-tRNA(Gln). Glutaminyl-tRNA + L-Glutamate + Orthophosphate + ADP <=> L-Glutamyl-tRNA(Gln) + L-Glutamine + ATP + H2O (R03905, EC 6.3.5.7). Catalysed by aspartyl-tRNA(Asn)/glutamyl-tRNA(Gln) amidotransferase subunit A: gatA (KA713_18490); aspartyl-tRNA(Asn)/glutamyl-tRNA(Gln) amidotransferase subunit B: gatB (KA713_20840); aspartyl-tRNA(Asn)/glutamyl-tRNA(Gln) amidotransferase subunit C: gatC (KA713_00490).
* 3'-CMP <=> Cytidine. 3'-CMP + H2O <=> Cytidine + Orthophosphate (R02370, EC 3.1.3.6). Catalysed by 5'/3'-nucleotidase: surE.
* Globoside <=> alpha-D-Galactosyl-(1->4)-beta-D-galactosyl-(1->4)-beta-D-glucosyl-(1<->1)-ceramide. alpha-D-Galactosyl-(1->4)-beta-D-galactosyl-(1->4)-beta-D-glucosyl-(1<->1)-ceramide + N-Acetyl-D-galactosamine <=> Globoside + H2O (R04184, EC 3.2.1.52). Catalysed by hexosaminidase: KA713_18755.
* 2-Methylbut-2-enoyl-CoA <=> (S)-2-Methylbutanoyl-CoA. (S)-2-Methylbutanoyl-CoA + Acceptor <=> 2-Methylbut-2-enoyl-CoA + Reduced acceptor (R03172, EC 1.3.8.1). Catalysed by butyryl-CoA dehydrogenase: KA713_17115.
* N-Acetyl-D-galactosaminyl-(N-acetylneuraminyl)-D-galactosyl-D-glucosylceramide <=> GM3. N-Acetyl-D-galactosaminyl-(N-acetylneuraminyl)-D-galactosyl-D-glucosylceramide + H2O <=> GM3 + N-Acetyl-D-galactosamine (R04586, EC 3.2.1.52). Catalysed by hexosaminidase: KA713_18755.
* 5-Hydroxyindoleacetaldehyde <=> 5-Hydroxyindoleacetate. 5-Hydroxyindoleacetaldehyde + NAD+ + H2O <=> 5-Hydroxyindoleacetate + H+ + NADH (R04903, EC 1.2.1.3). Catalysed by aldehyde dehydrogenase (NAD+): KA713_15010.
* L-Selenocysteine <=> L-Selenocystathionine. O-Phosphorylhomoserine + L-Selenocysteine <=> L-Selenocystathionine + Orthophosphate (R04944, EC 2.5.1.48). Catalysed by cystathionine gamma-synthase: KA713_14320.
* Selenohomocysteine <=> L-Selenomethionine. Selenohomocysteine + 5-Methyltetrahydropteroyltri-L-glutamate <=> L-Selenomethionine + Tetrahydropteroyltri-L-glutamate (R09365, EC 2.1.1.13). Catalysed by 5-methyltetrahydrofolate--homocysteine methyltransferase: metH.
* L-Selenomethionine <=> Selenomethionyl-tRNA(Met). ATP + L-Selenomethionine + tRNA(Met) <=> AMP + Diphosphate + Selenomethionyl-tRNA(Met) (R04773, EC 6.1.1.10). Catalysed by methionyl-tRNA synthetase: metG (KA713_21700).
* L-Selenocysteine <=> L-Selenocystathionine. O-Succinyl-L-homoserine + L-Selenocysteine <=> L-Selenocystathionine + Succinate (R04946, EC 2.5.1.48). Catalysed by cystathionine gamma-synthase: KA713_14320.
* GA2 <=> Lactosylceramide. GA2 + H2O <=> Lactosylceramide + N-Acetyl-D-galactosamine (R03492, EC 3.2.1.52). Catalysed by hexosaminidase: KA713_18755.
* Guanosine 3'-phosphate <=> Guanosine. Guanosine 3'-phosphate + H2O <=> Guanosine + Orthophosphate (R02148, EC 3.1.3.6). Catalysed by 5'/3'-nucleotidase: surE.
* trans-3-Chloroacrylic acid <=> trans-3-Chloroallyl aldehyde. trans-3-Chloroallyl aldehyde + H2O <=> trans-3-Chloroacrylic acid + 2 H+ (R05237, EC 1.2.1.3). Catalysed by aldehyde dehydrogenase (NAD+): KA713_15010.
* cis-3-Chloroacrylic acid <=> cis-3-Chloroallyl aldehyde. cis-3-Chloroallyl aldehyde + H2O <=> cis-3-Chloroacrylic acid + 2 H+ (R05238, EC 1.2.1.3). Catalysed by aldehyde dehydrogenase (NAD+): KA713_15010.
* Chloroacetic acid <=> Chloroacetaldehyde. Chloroacetaldehyde + NAD+ + H2O <=> Chloroacetic acid + NADH + H+ (R05286, EC 1.2.1.3). Catalysed by aldehyde dehydrogenase (NAD+): KA713_15010.
* cis-2-Chloro-4-carboxymethylenebut-2-en-1,4-olide <=> 2-Chloromaleylacetate. cis-2-Chloro-4-carboxymethylenebut-2-en-1,4-olide + H2O <=> 2-Chloromaleylacetate (R05511, EC 3.1.1.45). Catalysed by carboxymethylenebutenolidase: KA713_14380.
* 4-Fluoromuconolactone <=> 2-Maleylacetate. 4-Fluoromuconolactone + H2O <=> 2-Maleylacetate + Hydrofluoric acid (R08121, EC 3.1.1.45). Catalysed by carboxymethylenebutenolidase: KA713_14380.
* Linamarin <=> Acetone cyanohydrin. Linamarin + H2O <=> Acetone cyanohydrin + beta-D-Glucose (R10040, EC 3.2.1.21). Catalysed by beta-glucosidase: bglX.
* Daidzin <=> Daidzein. Daidzin + H2O <=> Daidzein + beta-D-Glucose (R13051, EC 3.2.1.21). Catalysed by beta-glucosidase: bglX.
* Acyl-[acyl-carrier protein] + Malonyl-[acyl-carrier protein] <=> 3-Oxoacyl-[acyl-carrier protein] + CO2 + Acyl-carrier protein (R02768, EC 2.3.1.179). Catalysed by 3-oxoacyl-[acyl-carrier-protein] synthase II: fabF.

[Other genes on the map]
* atpB (KA713_17495): F-type H+-transporting ATPase subunit a [K02108]
* atpF (KA713_17505): F-type H+-transporting ATPase subunit b [K02109]
* atpE (KA713_17500): F-type H+-transporting ATPase subunit c [K02110]
* atpA (KA713_17515): F-type H+/Na+-transporting ATPase subunit alpha [K02111; EC 7.1.2.2, 7.2.2.1]
* atpC (KA713_18460): F-type H+-transporting ATPase subunit epsilon [K02114]
* atpG (KA713_17520): F-type H+-transporting ATPase subunit gamma [K02115]
* nagB (KA713_11335): glucosamine-6-phosphate deaminase [K02564; EC 3.5.99.6]
* KA713_20920: glycosyltransferase family 9 protein [K02843; EC 2.4.99.24]
* mtgA (KA713_13400): peptidoglycan glycosyltransferase [K03814; EC 2.4.99.28]
* ccoN (KA713_08090): cytochrome c oxidase cbb3-type subunit I/II [K15862; EC 7.1.1.9]

[Modules complete in this genome]
* Histidine biosynthesis, PRPP => histidine (M00026)
* De novo purine biosynthesis, PRPP + glutamine => IMP (M00048)
* Adenine ribonucleotide biosynthesis, IMP => ADP,ATP (M00049)
* beta-Oxidation, acyl-CoA synthesis (M00086)
* ADP-LDmanHep biosynthesis, sedoheptulose-7P => ADP-LDmanHep (M00064)
* Glycolysis, core module involving three-carbon compounds (M00002)
* Gluconeogenesis, oxaloacetate => fructose-6P (M00003)
* Glycolysis (Embden-Meyerhof pathway), glucose => pyruvate (M00001)
* Pentose phosphate pathway, non-oxidative phase, fructose-6P => ribose-5P (M00007)
* Coenzyme A biosynthesis, pantothenate => CoA (M00120)
* Biotin biosynthesis, pimeloyl-ACP/CoA => biotin (M00123)
* Glycine cleavage system (M00621)
* Leucine biosynthesis, 2-oxoisovalerate => 2-oxoisocaproate (M00432)
* Fatty acid biosynthesis, elongation (M00083)
* Pyruvate oxidation, pyruvate => acetyl-CoA (M00307)
* beta-Oxidation (M00087)
* dTDP-L-Rha biosynthesis, Glc-1P => dTDP-L-Rha (M00793)
* Lipoic acid biosynthesis, plants and bacteria, octanoyl-ACP => dihydrolipoyl-E2/H (M00881)
* Proline metabolism (M00972)
* UDP-ManNAc3NAcA biosynthesis, UDP-GlcNAc => UDP-ManNAc3NAcA (M01035)
* GDP-Man biosynthesis, Fru-6P => GDP-Man (M01000)
